Transport in an organism or community that the file does not name (part 2 of 2)
Subsystem of model_1 (rafaefarrukh/BSc_Thesis), a genome-scale metabolic model of an organism or community that the file does not name. It holds 159 reactions and 195 genes.
The model file names no subsystems; reactions are grouped by the subsystem or pathway that their identifiers have in BiGG, VMH, KEGG or MetaCyc, so a group may be only a fragment of its pathway.

83. L-leucine transport via ABC system (LEUabc)
   ATP [cytosol] + H2O [cytosol] + L-Leucine [extracellular space] -> ADP [cytosol] + H+ [cytosol] + L-Leucine [cytosol] + Phosphate [cytosol]
   Genes: BHNFPM_02631 or BHNFPM_02821 or BHNFPM_02891 or BHNFPM_02892 or (BHNFPM_03138 and BHNFPM_03709)

84. L leucine reversible transport via proton symport (LEUt2r)
   H+ [extracellular space] + L-Leucine [extracellular space] -> H+ [cytosol] + L-Leucine [cytosol]
   Genes: BHNFPM_01661 or BHNFPM_03249

85. Lipoate transport via proton symport (LIPOPBt)
   H+ [extracellular space] + Lipoate [extracellular space] -> H+ [cytosol] + Lipoate [cytosol]
   Genes: BHNFPM_01654

86. Tripeptide transport (LYSGLUGLYtr)
   ATP [cytosol] + H2O [cytosol] + Lysine-glutamine-glycine tripeptide [extracellular space] -> ADP [cytosol] + H+ [cytosol] + Lysine-glutamine-glycine tripeptide [cytosol] + Phosphate [cytosol]
   Genes: BHNFPM_03285

87. L lysine transport out via proton antiport reversible (LYSt3r)
   H+ [extracellular space] + L-Lysine [cytosol] -> H+ [cytosol] + L-Lysine [extracellular space]
   Genes: BHNFPM_00838 or BHNFPM_01126 or BHNFPM_03555

88. Maltotriose transport via ABC system (MALTTRabc), EC 3.6.3
   ATP [cytosol] + H2O [cytosol] + Maltotriose [extracellular space] -> ADP [cytosol] + H+ [cytosol] + Maltotriose [cytosol] + Phosphate [cytosol]
   Genes: BHNFPM_01607 or (BHNFPM_01695 and BHNFPM_04338)

89. Maltose transport via ABC system (MALTabc), EC 3.6.3.19
   ATP [cytosol] + H2O [cytosol] + Maltose [extracellular space] -> ADP [cytosol] + H+ [cytosol] + Maltose [cytosol] + Phosphate [cytosol]
   Genes: BHNFPM_01523 or BHNFPM_01524 or BHNFPM_01607 or BHNFPM_01693 or (BHNFPM_01694 and BHNFPM_01695) or (BHNFPM_02258 and BHNFPM_03951 and BHNFPM_01524) or (BHNFPM_03952 and BHNFPM_03953 and BHNFPM_04338)

90. Maltose transport via PEP:Pyr PTS (MALTpts)
   Maltose [extracellular space] + Phosphoenolpyruvate [cytosol] -> Maltose 6'-phosphate [cytosol] + Pyruvate [cytosol]
   Genes: (BHNFPM_00675 and BHNFPM_01824) or (BHNFPM_01825 and BHNFPM_00675 and BHNFPM_01824 and BHNFPM_04304)

91. Namalate symporter (MALt4)
   L-Malate [extracellular space] + Sodium [extracellular space] -> L-Malate [cytosol] + Sodium [cytosol]
   Genes: BHNFPM_03948

92. D-mannose transport via PEP:Pyr PTS (MANpts)
   D-Mannose [extracellular space] + Phosphoenolpyruvate [cytosol] -> D-Mannose 6-phosphate [cytosol] + Pyruvate [cytosol]
   Genes: BHNFPM_00380 or (BHNFPM_00381 and BHNFPM_00602) or (BHNFPM_00603 and BHNFPM_00604 and BHNFPM_00675) or (BHNFPM_00380 and BHNFPM_01824 and BHNFPM_01825) or (BHNFPM_00381 and BHNFPM_03984 and BHNFPM_00380 and BHNFPM_01824)

93. Melibiose transport via ABC system (import) (MELIBabc)
   ATP [cytosol] + H2O [cytosol] + Melibiose [extracellular space] -> ADP [cytosol] + H+ [cytosol] + Melibiose [cytosol] + Phosphate [cytosol]
   Genes: BHNFPM_04338

94. L-Methionine S-oxide transport via ABC system (METSOX1abc)
   ATP [cytosol] + H2O [cytosol] + L-Methionine Sulfoxide [extracellular space] -> ADP [cytosol] + H+ [cytosol] + L-Methionine Sulfoxide [cytosol] + Phosphate [cytosol]
   Genes: BHNFPM_01055 or BHNFPM_03502

95. L-Methionine R-oxide transport via ABC system (METSOX2abc)
   ATP [cytosol] + H2O [cytosol] + L-methionine-R-sulfoxide [extracellular space] -> ADP [cytosol] + H+ [cytosol] + L-methionine-R-sulfoxide [cytosol] + Phosphate [cytosol]
   Genes: BHNFPM_01055 or BHNFPM_03502

96. L methionine R oxide transport via ABC system (METSRabc)
   ATP [cytosol] + H2O [cytosol] + L methionine R oxide [extracellular space] -> ADP [cytosol] + H+ [cytosol] + L methionine R oxide [cytosol] + Phosphate [cytosol]
   Genes: BHNFPM_03502 or (BHNFPM_03503 and BHNFPM_03504 and BHNFPM_04392)

97. L-methionine transport via ABC system (METabc)
   ATP [cytosol] + H2O [cytosol] + L-Methionine [extracellular space] -> ADP [cytosol] + H+ [cytosol] + L-Methionine [cytosol] + Phosphate [cytosol]
   Genes: BHNFPM_01055 or BHNFPM_01056 or BHNFPM_01057 or BHNFPM_02631 or BHNFPM_02821 or BHNFPM_03138 or (BHNFPM_03502 and BHNFPM_03503) or (BHNFPM_03503 and BHNFPM_03504) or (BHNFPM_03502 and BHNFPM_01055 and BHNFPM_03503) or (BHNFPM_01055 and BHNFPM_03503 and BHNFPM_03504) or (BHNFPM_03504 and BHNFPM_03709 and BHNFPM_04392)

98. Na+/fumarate symporter (MFUMt8)
   Fumarate [extracellular space] + Sodium [extracellular space] -> Fumarate [cytosol] + Sodium [cytosol]
   Genes: BHNFPM_03948

99. Magnesium transport in/out via permease (no H+) (MGt5)
   Magnesium [cytosol] <-> Magnesium [extracellular space]
   Genes: BHNFPM_01745 or BHNFPM_01828 or BHNFPM_03393 or BHNFPM_03774

100. Mannitol transport via PEP:Pyr PTS (MNLpts)
   D-Mannitol [extracellular space] + Phosphoenolpyruvate [cytosol] -> D-Mannitol 1-phosphate [cytosol] + Pyruvate [cytosol]
   Genes: BHNFPM_01191 or (BHNFPM_01191 and BHNFPM_01824) or (BHNFPM_01825 and BHNFPM_01191 and BHNFPM_01824)

101. Manganese transport via ABC system (MNabc), EC 3.6.3.35
   ATP [cytosol] + H2O [cytosol] + Manganese [extracellular space] -> ADP [cytosol] + H+ [cytosol] + Manganese [cytosol] + Phosphate [cytosol]
   Genes: BHNFPM_02639 or (BHNFPM_02640 and BHNFPM_02641 and BHNFPM_02642 and BHNFPM_03747)

102. Manganese transport in via proton symport (MNt2)
   H+ [extracellular space] + Manganese [extracellular space] -> H+ [cytosol] + Manganese [cytosol]
   Genes: BHNFPM_04380

103. Methanesulfonate transport via ABC system (MSO3abc)
   ATP [cytosol] + H2O [cytosol] + Methanesulfonate [extracellular space] -> ADP [cytosol] + H+ [cytosol] + Methanesulfonate [cytosol] + Phosphate [cytosol]
   Genes: BHNFPM_03336

104. Sodium proton antiporter (H:NA is 2) (NAt3_2)
   2 H+ [extracellular space] + Sodium [cytosol] -> 2 H+ [cytosol] + Sodium [extracellular space]
   Genes: BHNFPM_01322 or (BHNFPM_01326 and BHNFPM_01322 and BHNFPM_03451)

105. Ammonia ireversible transport (periplasm) (NH4tpp_1)
   H+ [periplasm] + Ammonium [periplasm] -> H+ [cytosol] + Ammonium [cytosol]
   Genes: BHNFPM_01689

106. Nickel transport via ABC system (NIabc), EC 3.6.3.24
   ATP [cytosol] + H2O [cytosol] + Nickel [extracellular space] -> ADP [cytosol] + H+ [cytosol] + Nickel [cytosol] + Phosphate [cytosol]
   Genes: BHNFPM_01057 or BHNFPM_03967 or (BHNFPM_03968 and BHNFPM_03969) or (BHNFPM_03968 and BHNFPM_03970)

107. L phenylalanine reversible transport via proton symport (PHEt2r)
   H+ [extracellular space] + L-Phenylalanine [extracellular space] -> H+ [cytosol] + L-Phenylalanine [cytosol]
   Genes: BHNFPM_02244

108. Phosphate transport via ABC system (PIabc), EC 3.6.3.27
   ATP [cytosol] + H2O [cytosol] + Phosphate [extracellular space] -> ADP [cytosol] + H+ [cytosol] + 2 Phosphate [cytosol]
   Genes: BHNFPM_02929 and BHNFPM_02930 and BHNFPM_02931 and BHNFPM_02932 and BHNFPM_02933

109. Phosphate transport in/out via three Na+ symporter (PIt7)
   3 Sodium [extracellular space] + Phosphate [extracellular space] -> 3 Sodium [cytosol] + Phosphate [cytosol]
   Genes: BHNFPM_02983

110. Tripeptide Opp3 transport (PROHISGLUtr)
   ATP [cytosol] + H2O [cytosol] + Proline-histidine-glutamine tripeptide [extracellular space] -> ADP [cytosol] + H+ [cytosol] + Phosphate [cytosol] + Proline-histidine-glutamine tripeptide [cytosol]
   Genes: BHNFPM_01722 and BHNFPM_01723 and BHNFPM_01724 and BHNFPM_01725 and BHNFPM_01726

111. L-proline transport via ABC system (PROabc)
   ATP [cytosol] + H2O [cytosol] + L-Proline [extracellular space] -> ADP [cytosol] + H+ [cytosol] + Phosphate [cytosol] + L-Proline [cytosol]
   Genes: BHNFPM_02631 or BHNFPM_02821 or BHNFPM_03138 or BHNFPM_03617 or (BHNFPM_03618 and BHNFPM_03709)

112. Putrescine transport via ABC system (PTRCabc), EC 3.6.3.31
   ATP [cytosol] + H2O [cytosol] + Putrescine [extracellular space] -> ADP [cytosol] + H+ [cytosol] + Phosphate [cytosol] + Putrescine [cytosol]
   Genes: BHNFPM_00319 or BHNFPM_00571 or BHNFPM_00573 or BHNFPM_00575 or (BHNFPM_00915 and BHNFPM_00571) or (BHNFPM_00916 and BHNFPM_00571) or (BHNFPM_00916 and BHNFPM_03709 and BHNFPM_03848)

113. Agmatine/putrescine antiporter (periplasm) (AGMPTRCtpp)
   Agmatine [periplasm] + Putrescine [cytosol] <-> Agmatine [cytosol] + Putrescine [periplasm]
   Genes: BHNFPM_02244

114. Riboflavin transport in via proton symport (RIBFLVt2)
   H+ [extracellular space] + Riboflavin C17H20N4O6 [extracellular space] -> H+ [cytosol] + Riboflavin C17H20N4O6 [cytosol]
   Genes: BHNFPM_00186 and BHNFPM_00187 and BHNFPM_00188 and BHNFPM_02754

115. Salicin transport via PEP:Pyr PTS (SALCpts)
   Phosphoenolpyruvate [cytosol] + Salicin [extracellular space] -> Pyruvate [cytosol] + Salicin 6-phosphate [cytosol]
   Genes: (BHNFPM_01824 and BHNFPM_01825) or (BHNFPM_01824 and BHNFPM_01825 and BHNFPM_04420)

116. Tripeptide transport (SERGLUGLNtr)
   ATP [cytosol] + H2O [cytosol] + Serine-glutamine-glycine tripeptide [extracellular space] -> ADP [cytosol] + H+ [cytosol] + Phosphate [cytosol] + Serine-glutamine-glycine tripeptide [cytosol]
   Genes: BHNFPM_01722 or (BHNFPM_01723 and BHNFPM_01724 and BHNFPM_01725 and BHNFPM_01726 and BHNFPM_03285)

117. L serine reversible transport via proton symport (SERt2r)
   H+ [extracellular space] + L-Serine [extracellular space] -> H+ [cytosol] + L-Serine [cytosol]
   Genes: BHNFPM_00872 or BHNFPM_04405

118. Siderophore Mediated Iron Acquisition: Staphyloferrin B transport via ABC (SMIA2abc)
   ATP [cytosol] + H2O [cytosol] + Iron bound extracellular staphyloferrin A [extracellular space] -> ADP [cytosol] + Fe2+ [cytosol] + H+ [cytosol] + Phosphate [cytosol] + Staphyloferrin A [cytosol]
   Genes: BHNFPM_01444

119. Siderophore Mediated Iron Acquisition: Staphyloferrin A export (SMIA1Eabc)
   ATP [cytosol] + H2O [cytosol] + Staphyloferrin A [cytosol] -> ADP [cytosol] + H+ [cytosol] + Phosphate [cytosol] + Staphyloferrin A [extracellular space]
   Genes: BHNFPM_01444

120. STFRNAt
   Staphyloferrin A [cytosol] -> Staphyloferrin A [extracellular space]
   Genes: BHNFPM_01134

121. Sulfate transport in via proton symport (SO4t2)
   H+ [extracellular space] + Sulfate [extracellular space] -> H+ [cytosol] + Sulfate [cytosol]
   Genes: BHNFPM_02151 or BHNFPM_02418

122. Spermidine transport via ABC system (SPMDabc), EC 3.6.3.31
   ATP [cytosol] + H2O [cytosol] + Spermidine [extracellular space] -> ADP [cytosol] + H+ [cytosol] + Phosphate [cytosol] + Spermidine [cytosol]
   Genes: BHNFPM_00571 or BHNFPM_00573 or (BHNFPM_00575 and BHNFPM_00571) or (BHNFPM_00915 and BHNFPM_00916 and BHNFPM_03848)

123. Sucrose transport via PEP:Pyr PTS (SUCpts)
   Phosphoenolpyruvate [cytosol] + Sucrose [extracellular space] -> Pyruvate [cytosol] + Sucrose 6-phosphate [cytosol]
   Genes: BHNFPM_01341 or BHNFPM_01824 or (BHNFPM_01824 and BHNFPM_01825) or (BHNFPM_01824 and BHNFPM_01825 and BHNFPM_03880)

124. Sulfate transport via ABC system (SULabc), EC 3.6.3.25
   ATP [cytosol] + H2O [cytosol] + Sulfate [extracellular space] -> ADP [cytosol] + H+ [cytosol] + Phosphate [cytosol] + Sulfate [cytosol]
   Genes: BHNFPM_00319 or BHNFPM_00536 or (BHNFPM_00575 and BHNFPM_00678 and BHNFPM_00679 and BHNFPM_00680)

125. Sulfur diffusion (St)
   Sulfur [extracellular space] <-> Sulfur [cytosol]
   Genes: none (spontaneous)

126. Taurine transport via ABC system (TAURabc), EC 3.6.3.36
   ATP [cytosol] + H2O [cytosol] + Taurine [extracellular space] -> ADP [cytosol] + H+ [cytosol] + Phosphate [cytosol] + Taurine [cytosol]
   Genes: BHNFPM_00261 or BHNFPM_00262 or BHNFPM_01589 or BHNFPM_03335 or (BHNFPM_03336 and BHNFPM_00261)

127. Thymidine transport in via proton symport (THMDt2)
   H+ [extracellular space] + Thymidine [extracellular space] -> H+ [cytosol] + Thymidine [cytosol]
   Genes: BHNFPM_01784

128. Thiamine transport via ABC system (THMabc)
   ATP [cytosol] + H2O [cytosol] + Thiamin [extracellular space] -> ADP [cytosol] + H+ [cytosol] + Phosphate [cytosol] + Thiamin [cytosol]
   Genes: BHNFPM_03644

129. L threonine reversible transport via proton symport (THRt2r)
   H+ [extracellular space] + L-Threonine [extracellular space] -> H+ [cytosol] + L-Threonine [cytosol]
   Genes: BHNFPM_00483

130. Trehalose transport via PEP:Pyr PTS (TREpts), EC 2.7.1.69
   Phosphoenolpyruvate [cytosol] + Trehalose [extracellular space] -> Pyruvate [cytosol] + Alpha,alpha'-Trehalose 6-phosphate [cytosol]
   Genes: BHNFPM_01824 or BHNFPM_01825 or (BHNFPM_01824 and BHNFPM_04059) or (BHNFPM_01824 and BHNFPM_04059 and BHNFPM_04304)

131. L tryptophan reversible transport via proton symport (TRPt2r)
   H+ [extracellular space] + L-Tryptophan [extracellular space] -> H+ [cytosol] + L-Tryptophan [cytosol]
   Genes: BHNFPM_01638 or BHNFPM_02244

132. Thiosulfate permease (TSULP)
   H+ [extracellular space] + Thiosulfate [extracellular space] -> H+ [cytosol] + Thiosulfate [cytosol]
   Genes: BHNFPM_01659

133. Thiosulfate transport via ABC system (TSULabc), EC 3.6.3.25
   ATP [cytosol] + H2O [cytosol] + Thiosulfate [extracellular space] -> ADP [cytosol] + H+ [cytosol] + Phosphate [cytosol] + Thiosulfate [cytosol]
   Genes: BHNFPM_00319 or BHNFPM_00536

134. L tyrosine reversible transport via proton symport (TYRt2r)
   H+ [extracellular space] + L-Tyrosine [extracellular space] -> H+ [cytosol] + L-Tyrosine [cytosol]
   Genes: BHNFPM_02244

135. Urate permease (URATEt_1)
   H+ [extracellular space] + Urate [extracellular space] -> H+ [cytosol] + Urate [cytosol]
   Genes: BHNFPM_02408

136. Uracil transport in via proton symport (URAt2)
   H+ [extracellular space] + Uracil [extracellular space] -> H+ [cytosol] + Uracil [cytosol]
   Genes: BHNFPM_01963 or BHNFPM_02353

137. L-valine transport via ABC system (VALabc)
   ATP [cytosol] + H2O [cytosol] + L-Valine [extracellular space] -> ADP [cytosol] + H+ [cytosol] + Phosphate [cytosol] + L-Valine [cytosol]
   Genes: BHNFPM_02631 or BHNFPM_02821 or BHNFPM_02891 or BHNFPM_02892 or (BHNFPM_03138 and BHNFPM_03709)

138. L valine reversible transport via proton symport (VALt2r)
   H+ [extracellular space] + L-Valine [extracellular space] -> H+ [cytosol] + L-Valine [cytosol]
   Genes: BHNFPM_01661 or BHNFPM_03249

139. Xanthine transport in via proton symport (XANt2)
   H+ [extracellular space] + Xanthine [extracellular space] -> H+ [cytosol] + Xanthine [cytosol]
   Genes: BHNFPM_02353 or BHNFPM_02408

140. D-xylose transport via ABC system (XYLabc)
   ATP [cytosol] + H2O [cytosol] + D-Xylose [extracellular space] -> ADP [cytosol] + H+ [cytosol] + Phosphate [cytosol] + D-Xylose [cytosol]
   Genes: (BHNFPM_01088 and BHNFPM_01489) or (BHNFPM_01490 and BHNFPM_02094 and BHNFPM_04181)

141. D-xylose transport in via proton symport (XYLt2)
   H+ [extracellular space] + D-Xylose [extracellular space] -> H+ [cytosol] + D-Xylose [cytosol]
   Genes: BHNFPM_03952

142. Facilitated diffusion (r0963)
   Folate [extracellular space] -> Folate [cytosol]
   Genes: BHNFPM_00186 and BHNFPM_00187 and BHNFPM_00188

143. Acetoin transport via ABC system (ACTNabc)
   R Acetoin [extracellular space] + ATP [cytosol] + H2O [cytosol] -> R Acetoin [cytosol] + ADP [cytosol] + H+ [cytosol] + Phosphate [cytosol]
   Genes: BHNFPM_00257 or (BHNFPM_03056 and BHNFPM_03842 and BHNFPM_03843)

144. Acetoin efflux  via ABC system (ACTNabc1)
   R Acetoin [cytosol] + ATP [cytosol] + H2O [cytosol] -> R Acetoin [extracellular space] + ADP [cytosol] + H+ [cytosol] + Phosphate [cytosol]
   Genes: BHNFPM_00257 and BHNFPM_03056 and BHNFPM_03843

145. Calcium efflux  via ABC system (CA2abc1), EC 3.6.3.8
   ATP [cytosol] + Calcium [cytosol] + H2O [cytosol] -> ADP [cytosol] + Calcium [extracellular space] + H+ [cytosol] + Phosphate [cytosol]
   Genes: BHNFPM_01973

146. Citrate transport in via Ca complex (CITt14)
   Calcium [extracellular space] + Citrate [extracellular space] + H+ [extracellular space] -> Calcium [cytosol] + Citrate [cytosol] + H+ [cytosol]
   Genes: BHNFPM_03999

147. Calcium transport inout via proton antiporter (CAt4)
   Calcium [cytosol] + H+ [extracellular space] -> Calcium [extracellular space] + H+ [cytosol]
   Genes: BHNFPM_00695

148. Cobalt (Co+2) transport via diffusion (extracellular to cytoplasm) (COBALTt5)
   Co2+ [cytosol] <-> Co2+ [extracellular space]
   Genes: BHNFPM_03774

149. Cobalt transport via ABC system (COabc)
   ATP [cytosol] + Co2+ [extracellular space] + H2O [cytosol] -> ADP [cytosol] + Co2+ [cytosol] + H+ [cytosol] + Phosphate [cytosol]
   Genes: BHNFPM_00186 or BHNFPM_00187 or BHNFPM_00188 or (BHNFPM_03644 and BHNFPM_03709 and BHNFPM_03967)

150. Na+/succinate symporter (HMR_9610)
   Sodium [extracellular space] + Succinate [extracellular space] -> Sodium [cytosol] + Succinate [cytosol]
   Genes: BHNFPM_03948

151. Tartrate/succinate antiporter (TARTRt7)
   Succinate [cytosol] + L-tartrate [extracellular space] <-> Succinate [extracellular space] + L-tartrate [cytosol]

152. D-methionine transport via ABC system (METDabc)
   ATP [cytosol] + H2O [cytosol] + D-Methionine [extracellular space] -> ADP [cytosol] + H+ [cytosol] + D-Methionine [cytosol] + Phosphate [cytosol]
   Genes: BHNFPM_01055 or BHNFPM_01056 or (BHNFPM_01057 and BHNFPM_01306) or (BHNFPM_03502 and BHNFPM_03503 and BHNFPM_03504) or (BHNFPM_01055 and BHNFPM_03837 and BHNFPM_04392)

153. Methionine antiporter (METte)
   H+ [extracellular space] + D-Methionine [cytosol] -> H+ [cytosol] + D-Methionine [extracellular space]
   Genes: BHNFPM_00296

154. Molybdate transport via ABC system (MOBDabc), EC 3.6.3.29
   ATP [cytosol] + H2O [cytosol] + Molybdate [extracellular space] -> ADP [cytosol] + H+ [cytosol] + Molybdate [cytosol] + Phosphate [cytosol]
   Genes: BHNFPM_00536

155. T06232b (MOBDabc_rev), EC 3.6.3.29
   ATP [cytosol] + H2O [cytosol] + Molybdate [cytosol] -> ADP [cytosol] + H+ [cytosol] + Molybdate [extracellular space] + Phosphate [cytosol]

156. D-ribose transport via ABC system (RIBabc), EC 3.6.3.17
   ATP [cytosol] + H2O [cytosol] + D-Ribose [extracellular space] -> ADP [cytosol] + H+ [cytosol] + Phosphate [cytosol] + D-Ribose [cytosol]
   Genes: BHNFPM_00510 or BHNFPM_00511 or (BHNFPM_00512 and BHNFPM_00513) or (BHNFPM_01086 and BHNFPM_01088) or (BHNFPM_02092 and BHNFPM_02094 and BHNFPM_03709) or (BHNFPM_03951 and BHNFPM_00511 and BHNFPM_03952) or (BHNFPM_03953 and BHNFPM_04180 and BHNFPM_04181 and BHNFPM_04182)

157. D ribose transport out via ABC system (RIBabc1)
   ATP [cytosol] + H2O [cytosol] + D-Ribose [cytosol] -> ADP [cytosol] + H+ [cytosol] + Phosphate [cytosol] + D-Ribose [extracellular space]
   Genes: BHNFPM_00510 and BHNFPM_00511 and BHNFPM_00512 and BHNFPM_00513

158. Zinc transport out via antiport (ZN2t4)
   H+ [extracellular space] + Potassium [extracellular space] + Zinc [cytosol] -> H+ [cytosol] + Potassium [cytosol] + Zinc [extracellular space]
   Genes: BHNFPM_03641

159. Zinc transport via ABC system (ZNabc), EC 3.6.3.5
   ATP [cytosol] + H2O [cytosol] + Zinc [extracellular space] -> ADP [cytosol] + H+ [cytosol] + Phosphate [cytosol] + Zinc [cytosol]
   Genes: BHNFPM_00507 or BHNFPM_00626 or BHNFPM_01197 or BHNFPM_02947 or (BHNFPM_02948 and BHNFPM_03347 and BHNFPM_03967)